bin_9_metaspades (gzampieri/coco_paper): Nucleotide Salvage Pathway
Organism: an organism or community that the file does not name
83 reactions and 39 genes.
The model file names no subsystems; reactions are grouped by the subsystem or pathway that their identifiers have in BiGG, VMH, KEGG or MetaCyc, so a group may be only a fragment of its pathway.

1. Adenylate kinase, EC 2.7.4.3
   AMP + ATP ⇌ 2 ADP  (cytosol)
   Genes: bin_9_metaspades__34_23

2. Adentylate kinase (GTP), EC 2.7.4.4
   AMP + GTP ⇌ ADP + GDP  (cytosol)

3. Adenylate cyclase, EC 4.6.1.1
   ATP → CAMP + Diphosphate  (cytosol)
   Genes: bin_9_metaspades__16_26

4. 3',5'-cyclic-nucleotide phosphodiesterase, EC 3.1.4.53
   CAMP + H2O → AMP + H+  (cytosol)
   Genes: bin_9_metaspades__19_36

5. Ap4A synthetase, EC 2.7.7
   2 ATP + H+ → P1,P4-Bis(5'-adenosyl) tetraphosphate + Diphosphate  (cytosol)
   Genes: bin_9_metaspades__58_6

6. Ap4A hydrolase, EC 3.6.1.41
   P1,P4-Bis(5'-adenosyl) tetraphosphate + H2O → 2 ADP + 2 H+  (cytosol)

7. ATP amine hydrolysis (spontaneous), EC 3.5.4.18
   ATP + H+ + H2O → ITP + Ammonium  (cytosol)
   Genes: none (spontaneous)

8. Nucleoside-triphosphatase (ITP), EC 3.6.1.5
   H2O + ITP → H+ + IDP + Phosphate  (cytosol)
   Genes: bin_9_metaspades__16_32

9. Nucleoside triphosphate pyrophosphorylase (itp), EC 3.6.1.8
   H2O + ITP → H+ + IMP + Diphosphate  (cytosol)
   Genes: bin_9_metaspades__37_11 or bin_9_metaspades__4_14

10. 5'-nucleotidase (IMP), EC 3.1.3.5
   H2O + IMP → Inosine + Phosphate  (cytosol)
   Genes: bin_9_metaspades__4_1 or bin_9_metaspades__7_41

11. Purine-nucleoside phosphorylase (Inosine), EC 2.4.2.15
   Inosine + Phosphate ⇌ Hypoxanthine + Alpha-D-Ribose 1-phosphate  (cytosol)

12. Hypoxanthine phosphoribosyltransferase (Hypoxanthine), EC 2.4.2.8
   Hypoxanthine + 5-Phospho-alpha-D-ribose 1-diphosphate → IMP + Diphosphate  (cytosol)
   Genes: bin_9_metaspades__11_40 or bin_9_metaspades__5_30

13. Purine-nucleoside phosphorylase (Deoxyinosine), EC 2.4.2.4
   Deoxyinosine + Phosphate ⇌ 2-Deoxy-D-ribose 1-phosphate + Hypoxanthine  (cytosol)

14. Deoxyuridine phosphorylase, EC 2.4.2.4
   Deoxyuridine + Phosphate ⇌ 2-Deoxy-D-ribose 1-phosphate + Uracil  (cytosol)
   Genes: bin_9_metaspades__13_39 or bin_9_metaspades__7_5

15. Purine-nucleoside phosphorylase (Deoxyadenosine), EC 2.4.2.1
   Deoxyadenosine + Phosphate ⇌ 2-Deoxy-D-ribose 1-phosphate + Adenine  (cytosol)
   Genes: bin_9_metaspades__13_39

16. Purine-nucleoside phosphorylase (Deoxyguanosine), EC 2.4.2.4
   Deoxyguanosine + Phosphate ⇌ 2-Deoxy-D-ribose 1-phosphate + Guanine  (cytosol)

17. Thymidine phosphorylase, EC 2.4.2.4
   Phosphate + Thymidine ⇌ 2-Deoxy-D-ribose 1-phosphate + Thymine  (cytosol)
   Genes: bin_9_metaspades__7_5

18. Guanine deaminase, EC 3.5.4.3
   Guanine + H+ + H2O → Ammonium + Xanthine  (cytosol)
   Genes: bin_9_metaspades__10_9

19. Xanthine phosphoribosyltransferase, EC 2.4.2.8
   5-Phospho-alpha-D-ribose 1-diphosphate + Xanthine → Diphosphate + Xanthosine 5'-phosphate  (cytosol)

20. 5'-nucleotidase (XMP), EC 3.1.3.5
   H2O + Xanthosine 5'-phosphate → Phosphate + Xanthosine  (cytosol)
   Genes: bin_9_metaspades__4_1 or bin_9_metaspades__7_41

21. Guanine phosphoribosyltransferase, EC 2.4.2.8
   Guanine + 5-Phospho-alpha-D-ribose 1-diphosphate → GMP + Diphosphate  (cytosol)
   Genes: bin_9_metaspades__11_40 or bin_9_metaspades__5_28 or bin_9_metaspades__5_30

22. Guanylate kinase (GMP:ATP), EC 2.7.4.8
   ATP + GMP ⇌ ADP + GDP  (cytosol)
   Genes: bin_9_metaspades__16_16

23. 5'-nucleotidase (GMP), EC 3.1.3.5
   GMP + H2O → Guanosine + Phosphate  (cytosol)
   Genes: bin_9_metaspades__4_1 or bin_9_metaspades__7_41

24. Purine-nucleoside phosphorylase (Guanosine), EC 2.4.2.15
   Guanosine + Phosphate ⇌ Guanine + Alpha-D-Ribose 1-phosphate  (cytosol)

25. Purine-nucleoside phosphorylase (Adenosine), EC 2.4.2.1
   Adenosine + Phosphate ⇌ Adenine + Alpha-D-Ribose 1-phosphate  (cytosol)
   Genes: bin_9_metaspades__13_39

26. Adenine phosphoribosyltransferase, EC 2.4.2.8
   Adenine + 5-Phospho-alpha-D-ribose 1-diphosphate → AMP + Diphosphate  (cytosol)
   Genes: bin_9_metaspades__5_28

27. Pyrimidine-nucleoside phosphorylase (uracil), EC 2.4.2.3
   Phosphate + Uridine ⇌ Alpha-D-Ribose 1-phosphate + Uracil  (cytosol)
   Genes: bin_9_metaspades__7_5

28. Uracil phosphoribosyltransferase, EC 2.4.2.9
   5-Phospho-alpha-D-ribose 1-diphosphate + Uracil → Diphosphate + UMP  (cytosol)
   Genes: bin_9_metaspades__17_17 or bin_9_metaspades__6_54

29. 5'-nucleotidase (UMP), EC 3.1.3.5
   H2O + UMP → Phosphate + Uridine  (cytosol)
   Genes: bin_9_metaspades__4_1 or bin_9_metaspades__7_41

30. Uridine kinase  ATPUridine, EC 2.7.1.48
   ATP + Uridine → ADP + H+ + UMP  (cytosol)
   Genes: bin_9_metaspades__1_86 or bin_9_metaspades__2_12

31. UMP kinase, EC 2.7.4.4
   ATP + UMP ⇌ ADP + UDP  (cytosol)
   Genes: bin_9_metaspades__14_20 or bin_9_metaspades__47_13

32. Uridine kinase (GTP:Uridine), EC 2.7.1.48
   GTP + Uridine → GDP + H+ + UMP  (cytosol)
   Genes: bin_9_metaspades__1_86 or bin_9_metaspades__2_12

33. Cytosine deaminase, EC 3.5.4.1
   Cytosine + H+ + H2O → Ammonium + Uracil  (cytosol)
   Genes: bin_9_metaspades__24_8 or bin_9_metaspades__33_13

34. Cytidylate kinase (CMP), EC 2.7.4.25
   ATP + CMP ⇌ ADP + CDP  (cytosol)
   Genes: bin_9_metaspades__47_13

35. Ribonucleoside-diphosphate reductase (CDP), EC 1.17.4.1
   CDP + Reduced thioredoxin → DCDP + H2O + Oxidized thioredoxin  (cytosol)
   Genes: bin_9_metaspades__1_14 or bin_9_metaspades__34_40

36. Cytidylate kinase (dCMP), EC 2.7.4.25
   ATP + DCMP ⇌ ADP + DCDP  (cytosol)
   Genes: bin_9_metaspades__47_13

37. Nucleoside-diphosphate kinase (ATP:dCDP), EC 2.7.4.6
   ATP + DCDP ⇌ ADP + DCTP  (cytosol)

38. Nucleoside triphosphate pyrophosphorylase (dctp), EC 3.6.1.65
   DCTP + H2O → DCMP + H+ + Diphosphate  (cytosol)
   Genes: bin_9_metaspades__26_19 or bin_9_metaspades__3_22 or bin_9_metaspades__4_14

39. 5'-nucleotidase (dCMP), EC 3.1.3.89
   DCMP + H2O → Deoxycytidine + Phosphate  (cytosol)
   Genes: bin_9_metaspades__7_41

40. Deoxycytidine deaminase, EC 3.5.4.5
   Deoxycytidine + H+ + H2O → Deoxyuridine + Ammonium  (cytosol)
   Genes: bin_9_metaspades__5_41

41. Deoxyuridine kinase (ATP:Deoxyuridine), EC 2.7.1.21
   ATP + Deoxyuridine → ADP + DUMP + H+  (cytosol)
   Genes: bin_9_metaspades__6_61

42. 5'-nucleotidase (dUMP), EC 3.1.3.89
   DUMP + H2O → Deoxyuridine + Phosphate  (cytosol)
   Genes: bin_9_metaspades__7_41

43. Uridylate kinase (dUMP), EC 2.7.4.9
   ATP + DUMP ⇌ ADP + DUDP  (cytosol)
   Genes: bin_9_metaspades__14_20 or bin_9_metaspades__47_13

44. DATP amine hydrolysis (spontaneous)
   DATP + H+ + H2O → DITP + Ammonium  (cytosol)
   Genes: none (spontaneous)

45. Nucleoside triphosphate pyrophosphorylase (ditp), EC 3.6.1.66
   DITP + H2O → DIMP + H+ + Diphosphate  (cytosol)
   Genes: bin_9_metaspades__37_11 or bin_9_metaspades__4_14

46. 5'-nucleotidase (dIMP)
   DIMP + H2O → Deoxyinosine + Phosphate  (cytosol)
   Genes: bin_9_metaspades__7_41

47. Diguanylate cyclase
   2 GTP → 2 Diphosphate + Cyclic diguanosine monophosphate  (cytosol)
   Genes: bin_9_metaspades__19_36 or bin_9_metaspades__2_57 or bin_9_metaspades__3_4 or bin_9_metaspades__44_7 or bin_9_metaspades__68_10 or bin_9_metaspades__97_1

48. GTP amine hydrolysis (spontaneous)
   GTP + H+ + H2O → Ammonium + XTP  (cytosol)
   Genes: none (spontaneous)

49. Nucleoside triphosphate pyrophosphorylase (xtp), EC 3.6.1.66
   H2O + XTP → H+ + Diphosphate + Xanthosine 5'-phosphate  (cytosol)
   Genes: bin_9_metaspades__37_11

50. Guanylate cyclase, EC 4.6.1.2
   GTP → 3',5'-Cyclic GMP + Diphosphate  (cytosol)
   Genes: bin_9_metaspades__16_26

51. 3',5'-cyclic-nucleotide phosphodiesterase, EC 3.1.4.35
   3',5'-Cyclic GMP + H2O → GMP + H+  (cytosol)
   Genes: bin_9_metaspades__19_36

52. Linear diguanylate phosphodiesterase
   H2O + 5-Phosphoguanylyl(3->5)guanosine → 2 GMP + H+  (cytosol)

53. Nucleoside-diphosphate kinase (ATP:UDP), EC 2.7.4.6
   ATP + UDP ⇌ ADP + UTP  (cytosol)

54. Nucleoside triphosphate pyrophosphorylase (utp), EC 3.6.1.8
   H2O + UTP → H+ + Diphosphate + UMP  (cytosol)
   Genes: bin_9_metaspades__4_14

55. Ribonucleoside triphosphate reductase  UTP, EC 1.17.4.2
   Reduced thioredoxin + UTP → DUTP + H2O + Oxidized thioredoxin  (cytosol)

56. DUTP diphosphatase, EC 3.6.1.23
   DUTP + H2O → DUMP + H+ + Diphosphate  (cytosol)
   Genes: bin_9_metaspades__26_19 or bin_9_metaspades__4_14

57. Nicotinate-nucleotide adenylyltransferase, EC 2.7.7.18
   ATP + H+ + Nicotinate D-ribonucleotide ⇌ Deamino-NAD+ + Diphosphate  (cytosol)
   Genes: bin_9_metaspades__11_4

58. 5'-nucleotidase (CMP), EC 3.1.3.91
   CMP + H2O → Cytidine + Phosphate  (cytosol)
   Genes: bin_9_metaspades__4_1 or bin_9_metaspades__7_41

59. Cytidine deaminase, EC 3.5.4.5
   Cytidine + H+ + H2O → Ammonium + Uridine  (cytosol)
   Genes: bin_9_metaspades__5_41

60. ATP:cytidine 5'-phosphotransferase, EC 2.7.1.48
   ATP + Cytidine → ADP + CMP + H+  (cytosol)
   Genes: bin_9_metaspades__2_12

61. Cytidine kinase (GTP), EC 2.7.1.48
   Cytidine + GTP → CMP + GDP + H+  (cytosol)
   Genes: bin_9_metaspades__1_86 or bin_9_metaspades__2_12

62. 5'-nucleotidase (AMP), EC 3.1.3.5
   AMP + H2O → Adenosine + Phosphate  (cytosol)
   Genes: bin_9_metaspades__4_1 or bin_9_metaspades__7_41

63. Nucleoside-triphosphatase (GTP), EC 3.6.5.6
   GTP + H2O → GDP + H+ + Phosphate  (cytosol)
   Genes: bin_9_metaspades__16_32

64. Nucleoside-triphosphatase (CTP), EC 3.6.1.5
   CTP + H2O → CDP + H+ + Phosphate  (cytosol)
   Genes: bin_9_metaspades__16_32

65. Nucleoside triphosphate pyrophosphorylase (gtp), EC 3.6.1.8
   GTP + H2O → GMP + H+ + Diphosphate  (cytosol)
   Genes: bin_9_metaspades__4_14

66. Nucleoside triphosphate pyrophosphorylase (ctp), EC 3.6.1.8
   CTP + H2O → CMP + H+ + Diphosphate  (cytosol)
   Genes: bin_9_metaspades__3_22 or bin_9_metaspades__4_14

67. Nucleoside triphosphate pyrophosphorylase (datp), EC 3.6.1.19
   DATP + H2O → DAMP + H+ + Diphosphate  (cytosol)
   Genes: bin_9_metaspades__4_14

68. Deoxyadenylate kinase, EC 2.7.4.3
   ATP + DAMP ⇌ ADP + DADP  (cytosol)
   Genes: bin_9_metaspades__12_44 or bin_9_metaspades__34_23

69. 5'-nucleotidase (dAMP), EC 3.1.3.89
   DAMP + H2O → Deoxyadenosine + Phosphate  (cytosol)
   Genes: bin_9_metaspades__7_41

70. Nucleoside triphosphate pyrophosphorylase (atp), EC 3.6.1.8
   ATP + H2O → AMP + H+ + Diphosphate  (cytosol)
   Genes: bin_9_metaspades__4_14

71. Ribonucleoside-diphosphate reductase (ADP), EC 1.17.4.1
   ADP + Reduced thioredoxin → DADP + H2O + Oxidized thioredoxin  (cytosol)
   Genes: bin_9_metaspades__1_14 or bin_9_metaspades__34_40

72. Ribonucleoside-diphosphate reductase (GDP), EC 1.17.4.1
   GDP + Reduced thioredoxin → DGDP + H2O + Oxidized thioredoxin  (cytosol)
   Genes: bin_9_metaspades__1_14 or bin_9_metaspades__34_40

73. Deoxyguanylate kinase (dGMP:ATP), EC 2.7.4.8
   ATP + DGMP ⇌ ADP + DGDP  (cytosol)
   Genes: bin_9_metaspades__16_16

74. Nucleoside-diphosphate kinase (ATP:dGDP), EC 2.7.4.6
   ATP + DGDP ⇌ ADP + DGTP  (cytosol)

75. Nucleoside triphosphate pyrophosphorylase (dgtp), EC 3.6.1.19
   DGTP + H2O → DGMP + H+ + Diphosphate  (cytosol)
   Genes: bin_9_metaspades__4_14

76. 5'-nucleotidase (dGMP), EC 3.1.3.89
   DGMP + H2O → Deoxyguanosine + Phosphate  (cytosol)
   Genes: bin_9_metaspades__7_41

77. Nucleoside triphosphate tripolyhydrolase, EC 3.1.5.1
   DGTP + H2O → Deoxyguanosine + Inorganic triphosphate  (cytosol)
   Genes: bin_9_metaspades__38_18

78. Ribonucleoside-diphosphate reductase (UDP), EC 1.17.4.1
   Reduced thioredoxin + UDP → DUDP + H2O + Oxidized thioredoxin  (cytosol)
   Genes: bin_9_metaspades__1_14 or bin_9_metaspades__34_40

79. DTMP kinase, EC 2.7.4.9
   ATP + DTMP ⇌ ADP + DTDP  (cytosol)
   Genes: bin_9_metaspades__42_4

80. Nucleoside-diphosphate kinase (ATP:dTDP), EC 2.7.4.6
   ATP + DTDP ⇌ ADP + DTTP  (cytosol)

81. Nucleoside triphosphate pyrophosphorylase (dttp), EC 3.6.1.19
   DTTP + H2O → DTMP + H+ + Diphosphate  (cytosol)
   Genes: bin_9_metaspades__26_19 or bin_9_metaspades__4_14

82. 5'-nucleotidase (dTMP), EC 3.1.3.89
   DTMP + H2O → Phosphate + Thymidine  (cytosol)
   Genes: bin_9_metaspades__7_41

83. Thymidine kinase (ATP:thymidine), EC 2.7.1.21
   ATP + Thymidine → ADP + DTMP + H+  (cytosol)
   Genes: bin_9_metaspades__6_61